inositol diphosphates biosynthesis in Saccharomyces cerevisiae S288C
Subsystem of OptFlux repository model yeast_7.6, a genome-scale metabolic model of Saccharomyces cerevisiae S288C. It holds 1 reaction and 1 gene.
The model file names no subsystems; reactions are grouped by the subsystem or pathway that their identifiers have in BiGG, VMH, KEGG or MetaCyc, so a group may be only a fragment of its pathway.

1. 5-diphosphoinositol-1,2,3,4,6-pentakisphosphate synthase
   ATP + H+ + myo-inositol hexakisphosphate → 5-diphospho-1D-myo-inositol pentakisphosphate + ADP  (cytoplasm)
   Genes: KCS1 [YDR017C]
   Evidence: PMID 11956213